One subsystem of Path2Models BMID000000142501, a genome-scale metabolic model of Chlamydia trachomatis serovar G (strain G/11074): 1 reaction and 1 gene.
The model assigns no subsystems; reactions are grouped by the KEGG pathway of their KEGG reaction, so a group may be only a fragment of its pathway. Arrows are two-way because the pipeline did not curate directions.

1. L-Phenylalanine:2-oxoglutarate aminotransferase, EC 2.6.1.1, 2.6.1.24, 2.6.1.42, 2.6.1.5, 2.6.1.57, 2.6.1.58, 2.6.1.60, 2.6.1.7, 2.6.1.9
   2-oxoglutarate + L-phenylalanine ⇌ keto-phenylpyruvate + L-glutamate  (intracellular)
   Genes: MetaCyc_GJU4_672_MONOMER

Subsystem: Tropane, piperidine and pyridine alkaloid biosynthesis